One subsystem of Lactobacillus plantarum strain Nizo2801 (Tjmoutinho/Lactobacillus), a genome-scale metabolic model of Lactiplantibacillus plantarum: 14 reactions and 15 genes.
The model file names no subsystems; reactions are grouped by the subsystem or pathway that their identifiers have in BiGG, VMH, KEGG or MetaCyc, so a group may be only a fragment of its pathway.

reaction | equation | compartment | EC | gene rule | PMID
CDP-3,6-dideoxy-D-glucose 2-epimerase | CDPparatose ⇌ CDPtyvelose | cytosol | 5.1.3.10 | 1590_._215_._peg_._554 | -
N-Acetyl-D-glucosamine-6-phosphate amidohydrolase | H2O + N-Acetyl-D-glucosamine 6-phosphate ⇌ Acetate + D-Glucosamine phosphate | cytosol | 3.5.1.25 | 1590_._215_._peg_._2729 | -
D-glucosamine-6-phosphate aminohydrolase (ketol isomerizing) | H2O + D-Glucosamine phosphate → NH3 + D-fructose-6-phosphate | cytosol | 3.5.99.6 | 1590_._215_._peg_._1313 | -
D-Glucosamine 1-phosphate 1,6-phosphomutase | D-Glucosamine1-phosphate ⇌ D-Glucosamine phosphate | cytosol | 5.4.2.10 | 1590_._215_._peg_._2631 | -
N-Acetyl-D-glucosamine 6-phosphate 2-epimerase | N-Acetyl-D-glucosamine 6-phosphate ⇌ N-Acetylmannosamine 6-phosphate | cytosol | 5.1.3.9 | 1590_._215_._peg_._3259 | -
ATP:N-acyl-D-mannosamine 6-phosphotransferase | ATP + N-Acetyl-D-mannosamine ⇌ ADP + H+ + N-Acetylmannosamine 6-phosphate | cytosol | 2.7.1.60 | 1590_._215_._peg_._980 | -
UDP-N-acetylmuramate:NADP+ oxidoreductase | NADP + UDP-MurNAc ⇌ NADPH + H+ + UDP-N-acetylglucosamine enolpyruvate | cytosol | 1.1.1.158, 1.3.1.98 | 1590_._215_._peg_._2625 | -
Phosphoenolpyruvate:UDP-N-acetyl-D-glucosamine 1-carboxyvinyl-transferase | UDP-N-acetylglucosamine + Phosphoenolpyruvate ⇌ Phosphate + UDP-N-acetylglucosamine enolpyruvate | cytosol | 2.5.1.7 | 1590_._215_._peg_._2042 or 1590_._215_._peg_._676 | -
Acetyl-CoA:D-glucosamine-1-phosphate N-acetyltransferase | Acetyl-CoA + D-Glucosamine1-phosphate → CoA + H+ + N-Acetyl-D-glucosamine1-phosphate | cytosol | 2.3.1.157 | 1590_._215_._peg_._656 and 1590_._215_._peg_._656 | -
UTP:N-acetyl-alpha-D-glucosamine-1-phosphate uridylyltransferase | UTP + N-Acetyl-D-glucosamine1-phosphate ⇌ PPi + UDP-N-acetylglucosamine | cytosol | 2.7.7.23 | (1590_._215_._peg_._656 and 1590_._215_._peg_._656) or 1590_._215_._peg_._1511 | -
UDP-N-acetyl-D-glucosamine 2-epimerase | H2O + UDP-N-acetylglucosamine → UDP + N-Acetyl-D-mannosamine | cytosol | 3.2.1.183, 5.1.3.14 | 1590_._215_._peg_._554 | -
UDP-N-acetyl-D-glucosamine 4-epimerase | UDP-N-acetylglucosamine ⇌ UDP-N-acetyl-D-galactosamine | cytosol | 5.1.3.2, 5.1.3.7 | 1590_._215_._peg_._1150 or 1590_._215_._peg_._2862 or 1590_._215_._peg_._3215 | -
UDP-N-acetyl-D-glucosamine 2-epimerase | UDP-N-acetylglucosamine ⇌ UDP-N-acetyl-D-mannosamine | cytosol | 5.1.3.14 | 1590_._215_._peg_._554 | -
ATP:D-galacturonate 1-phosphotransferase | ATP + D-Galacturonate ⇌ ADP + H+ + D-Galacturonate 1-phosphate | cytosol | 2.7.1.44 | 1590_._215_._peg_._336 | -

Subsystem: Amino sugar and nucleotide sugar metabolism